One subsystem of AGORA2 Escherichia coli 2871950, a genome-scale metabolic model of Escherichia coli 2871950, version 2.01: 5 reactions and 6 genes.

1. Propanoate:CoA ligase (AMP-forming) irreversible
   ATP + H+ + Propionate => Propinol adenylate + Diphosphate  (cytosol)
   Genes: WP_000078209.1 or EC2871950_RS23105

2. Propinol Adenylate:Coa Ligase (AMP-Forming) Ec:6.2.1.17 Ec:6.2.1.1
   Propinol adenylate + CoA <=> AMP + H+ + Propanoyl-CoA  (cytosol)
   Genes: EC2871950_RS23105 or WP_000078209.1
   MetaNetX MNXR5630

3. ATP:(R)-Glycerate 3-Phosphotransferase Ec:2.7.1.31
   ATP + D-glycerate => 3-Phospho-D-glycerate + ADP + H+  (cytosol)
   Genes: WP_000789751.1 or EC2871950_RS13825 or EC2871950_RS08925
   MetaNetX MNXR2756

4. Isocitrate:NADP+ Oxidoreductase (Decarboxylating) Ec:1.1.1.42
   Isocitrate + NADP+ <=> oxalatosuccinate(3-) + H+ + NADPH  (cytosol)
   Genes: EC2871950_RS06600
   KEGG R01899; MetaNetX MNXR105340

5. Oxalosuccinate:NADP+ Oxidoreductase (Decarboxylating) Ec:1.1.1.42
   oxalatosuccinate(3-) + H+ => 2-Oxoglutarate + CO2  (cytosol)
   Genes: EC2871950_RS06600
   KEGG R00268; MetaNetX MNXR105305

Genes: EC2871950_RS06600, EC2871950_RS23105, WP_000078209.1, WP_000789751.1, EC2871950_RS13825, EC2871950_RS08925

Subsystem: Unassigned